Organism: Anaerobiospirillum succiniciproducens DSM 6400
Category: Metabolite Pathway / Metabolic
Propagated by homology from SMP0001904

Summary
The pathway starts with trans-cinnamate interacting with a hydrogen ion, an oxygen molecule, and a NADH through a cinnamate dioxygenase resulting in a NAD and a cis-3-(3-Carboxyethenyl)-3,5-cyclohexadiene-1,2-diol which then interact together through a 2,3-dihydroxy-2,3-dihydrophenylpropionate dehydrogenase resulting in the release of a hydrogen ion, an NADH molecule and a 2,3 dihydroxy-trans-cinnamate. The second way by which the 2,3 dihydroxy-trans-cinnamate is acquired is through a 3-hydroxy-trans-cinnamate interacting with a hydrogen ion, a NADH and an oxygen molecule through a 3-(3-hydroxyphenyl)propionate 2-hydroxylase resulting in the release of a NAD molecule, a water molecule and a 2,3-dihydroxy-trans-cinnamate. The compound 2,3 dihydroxy-trans-cinnamate then interacts with an oxygen molecule through a 2,3-dihydroxyphenylpropionate 1,2-dioxygenase resulting in a hydrogen ion and a 2-hydroxy-6-oxonona-2,4,7-triene-1,9-dioate. The latter compound then interacts with a water molecule through a 2-hydroxy-6-oxononatrienedioate hydrolase resulting in a release of a hydrogen ion, a fumarate molecule and (2Z)-2-hydroxypenta-2,4-dienoate. The latter compound reacts spontaneously to isomerize into a 2-oxopent-4-enoate. This compound is then hydrated through a 2-oxopent-4-enoate hydratase resulting in a 4-hydroxy-2-oxopentanoate. This compound then interacts with a 4-hydroxy-2-ketovalerate aldolase resulting in the release of a pyruvate, and an acetaldehyde. The acetaldehyde then interacts with a coenzyme A and a NAD molecule through a acetaldehyde dehydrogenase resulting in a hydrogen ion, a NADH and an acetyl-coa which can be incorporated into the TCA cycle

Pathway: 2-Oxopent-4-enoate Metabolism (SMP0465766)